One subsystem of Coproplasma_stercorigallinarum_corn_gapFilled_adapted (ParkinsonLab/Chicken_microbiome), a genome-scale metabolic model of an organism or community that the file does not name: 4 reactions and 21 genes.

reaction | equation | compartment | EC | gene rule | PMID
ATP phosphohydrolase (protein-secreting) | H2O + ATP -> H+ + ADP + Phosphate | cytosol | 7.6.2.2, 3.6.3.44 | (k141_1002_1935_73 or k141_1180_7074_5563 or k141_830_1541_9) and k141_1043_4310_2901 and (k141_1180_5423_3852 or k141_1219_826_2577 or k141_1311_7504_8223 or k141_276_1833_70 or k141_385_777_2342 or k141_691_1682_3 or k141_814_4586_2865 or k141_814_2563_971 or k141_841_28_1578 or k141_864_273_1814) and k141_1241_4493_3114 and (k141_1329_120_1205 or k141_523_1600_497 or k141_666_2092_3147 or k141_693_14193_15287 or k141_850_1286_531) and k141_683_3191_561 | -
Teichoic acid (unsubstituted) export | Prenol-45n teichoic acid + Peptidoglycan polymer (n-1 subunits) <-> H+ + Undecaprenylphosphate + glycerol teichoic acid (n=45), linked, unsubstituted | cytosol | 7.5.2.4, 3.6.3.40 | k141_1311_7504_8223 | -
Teichoic acid (glucose substituted) export | Peptidoglycan polymer (n-1 subunits) + Prenol-45n teichoic acid-glucose substituted <-> H+ + Undecaprenylphosphate + glycerol teichoic acid (n=45), linked, glucose substituted | cytosol | 7.5.2.4, 3.6.3.40 | k141_1311_7504_8223 | -
Teichoic acid (D-alanine substituted) export | Peptidoglycan polymer (n-1 subunits) + Prenol-45n teichoic acid-alanine substituted <-> H+ + Undecaprenylphosphate + glycerol teichoic acid (n=45), linked, D-ala substituted | cytosol | 7.5.2.4, 3.6.3.40 | k141_1311_7504_8223 | -

Subsystem: poly(3-O-beta-D-glucopyranosyl-N-acetylgalactosamine 1-phosphate) wall teichoic acid biosynthesis